Gut microbiome atlas model msp_0013: Retinol metabolism
Organism: Ruminococcus bicirculans (metagenomic species pangenome msp_0013)
3 reactions.
The model file names no subsystems; reactions are grouped by the subsystem or pathway that their identifiers have in BiGG, VMH, KEGG or MetaCyc, so a group may be only a fragment of its pathway.

reaction | equation | compartment | EC | gene rule | PMID
rxn11890: retinol: NADP+ oxidoreductase | NADPH + H+ + Retinal -> NADP + Retinol | cytosol | 1.1.1.-, 1.1.1.300 | - | -
rxn11891: 11-cis-retinol: NADP+ oxidoreductase | NADPH + H+ + 11-cis-Retinal -> NADP + 11-cis-Retinol | cytosol | 1.1.1.- | - | -
rxn11894 | NADP + 9-cis-Retinol <-> NADPH + H+ + 9-cis-Retinal | cytosol | 1.1.1.- | - | -